De Novo Purine Biosynthesis in Geobacter sulfurreducens PCA
Subsystem of Geobacter_sulfurreducens_PCA_SEED_model (yw595/SEED), a genome-scale metabolic model of Geobacter sulfurreducens PCA. It holds 11 reactions and 12 genes.

- H2O + IMP ⇌ FAICAR in the cytosol. IMP 1,2-hydrolase (decyclizing) (EC 2.1.2.3, 3.5.4.10), encoded by peg.605.
- 10-Formyltetrahydrofolate + AICAR ⇌ Tetrahydrofolate + FAICAR in the cytosol. 10-Formyltetrahydrofolate:5'-phosphoribosyl-5-amino-4- (EC 2.1.2.3), encoded by peg.605.
- 10-Formyltetrahydrofolate + GAR ⇌ H+ + Tetrahydrofolate + N-Formyl-GAR in the cytosol. 10-Formyltetrahydrofolate:5'-phosphoribosylglycinamide (EC 2.1.2.2), encoded by peg.1747.
- H2O + ATP + L-Glutamine + N-Formyl-GAR → ADP + Phosphate + L-Glutamate + H+ + 5'-Phosphoribosylformylglycinamidine in the cytosol. 5'-Phosphoribosylformylglycinamide:L-glutamine amido-ligase (EC 6.3.5.3), encoded by peg.1623 and peg.1624.
- ATP + 5'-Phosphoribosylformylglycinamidine ⇌ ADP + Phosphate + H+ + AIR in the cytosol. 2-(Formamido)-N1-(5-phosphoribosyl)acetamidine cyclo-ligase (EC 6.3.3.1), encoded by peg.1746.
- ATP + L-Aspartate + 5'-Phosphoribosyl-4-carboxy-5-aminoimidazole → ADP + Phosphate + 2 H+ + SAICAR in the cytosol. 1-(5-Phosphoribosyl)-5-amino-4-carboxyimidazole:L-aspartate ligase (EC 6.3.2.6), encoded by peg.2078.
- SAICAR ⇌ Fumarate + AICAR in the cytosol. 1-(5'-Phosphoribosyl)-5-amino-4-(N-succinocarboxamide)-imidazole (EC 4.3.2.2), encoded by peg.1621.
- ATP + ribose-5-phosphate ⇌ AMP + PRPP in the cytosol. ATP:D-ribose-5-phosphate pyrophosphotransferase (EC 2.7.6.1), encoded by peg.656.
- H2O + L-Glutamine + PRPP → PPi + L-Glutamate + 5-Phosphoribosylamine in the cytosol. 5-Phosphoribosylamine:pyrophosphate phosphoribosyltransferase (EC 2.4.2.14), encoded by peg.1625.
- ATP + Glycine + 5-Phosphoribosylamine → ADP + Phosphate + H+ + GAR in the cytosol. 5-Phospho-D-ribosylamine:glycine ligase (ADP-forming) (EC 6.3.4.13), encoded by peg.606.
- H+ + 5'-Phosphoribosyl-4-carboxy-5-aminoimidazole → CO2 + AIR in the cytosol. 1-(5-Phospho-D-ribosyl)-5-amino-4-imidazolecarboxylate carboxy-lyase (EC 4.1.1.21), encoded by (peg.2293) or (peg.607).